R_gnavus (DriesClose/Validation-PaRMMoSaHN): L-leucine degradation IV (Stickland reaction)
Organism: an organism or community that the file does not name
4 reactions and 2 genes.

- 2-Oxoglutarate + L-Leucine <-> L-Glutamate + 4MOP in the cytosol. L-Leucine:2-oxoglutarate aminotransferase (EC 2.6.1.42), encoded by BPNJPA_04765.
- 2-Oxoglutarate + L-Valine <-> L-Glutamate + 3-Methyl-2-oxobutanoate in the cytosol. L-Valine:2-oxoglutarate aminotransferase (EC 2.6.1.42), encoded by BPNJPA_04765.
- 2-Oxoglutarate + L-Isoleucine <-> L-Glutamate + 3MOP in the cytosol. L-Isoleucine:2-oxoglutarate aminotransferase (EC 2.6.1.42), encoded by BPNJPA_04765.
- H+ + NADH + 4MOP -> NAD + D-2-Hydroxyisocaproate in the cytosol. D-2-hydroxyacid dehydrogenase (NAD(+)) (EC 1.1.1.345), encoded by BPNJPA_10675.

Genes: BPNJPA_04765, BPNJPA_10675